Cardiolipin Biosynthesis CL(18:2(9Z,12Z)/22:5(7Z,10Z,13Z,16Z,19Z)/14:0/18:0) (SMP0296762)

Organism: Mus musculus
Category: Metabolite Pathway / Metabolic

Description:
Cardiolipin (CL) is an important component of the inner mitochondrial membrane where it constitutes about 20% of the total lipid composition. It is essential for the optimal function of numerous enzymes that are involved in mitochondrial energy metabolism (Wikipedia). Cardiolipin biosynthesis occurs mainly in the mitochondria, but there also exists an alternative synthesis route for CDP-diacylglycerol that takes place in the endoplasmic reticulum. This second route may supplement this pathway. All membrane-localized enzymes are coloured dark green in the image. First, dihydroxyacetone phosphate (or glycerone phosphate) from glycolysis is used by the cytosolic enzyme glycerol-3-phosphate dehydrogenase [NAD(+)] to synthesize sn-glycerol 3-phosphate. Second, the mitochondrial outer membrane enzyme glycerol-3-phosphate acyltransferase esterifies an acyl-group to the sn-1 position of sn-glycerol 3-phosphate to form 1-acyl-sn-glycerol 3-phosphate (lysophosphatidic acid or LPA). Third, the enzyme 1-acyl-sn-glycerol-3-phosphate acyltransferase converts LPA into phosphatidic acid (PA or 1,2-diacyl-sn-glycerol 3-phosphate) by esterifying an acyl-group to the sn-2 position of the glycerol backbone. PA is then transferred to the inner mitochondrial membrane to continue cardiolipin synthesis. Fourth, magnesium-dependent phosphatidate cytidylyltransferase catalyzes the conversion of PA into CDP-diacylglycerol. Fifth, CDP-diacylglycerol--glycerol-3-phosphate 3-phosphatidyltransferase synthesizes phosphatidylglycerophosphate (PGP). Sixth, phosphatidylglycerophosphatase and protein-tyrosine phosphatase dephosphorylates PGP to form phosphatidylglycerol (PG). Last, cardiolipin synthase catalyzes the synthesis of cardiolipin by transferring a phosphatidyl group from a second CDP-diacylglycerol to PG. It requires a divalent metal cation cofactor.

References:
PMID 3027100, PMID 3755721, PMID 3015943, PMID 1721057, PMID 16682971, PMID 16141072